A KEGG organism pathway
Organism: Verrucosispora sp. TAA-831 (Prokaryotes > Bacteria > Actinomycetota > Micromonospora)
Genes are placed on KEGG's reference pathway by orthology. The organism may not use every step.
Only part of this genome's gene assignments is listed here.

Reactions:
* L-Tryptophan => L-Formylkynurenine. L-Tryptophan + Oxygen <=> L-Formylkynurenine (R00678, EC 1.13.11.11). Catalysed by tryptophan 2,3-dioxygenase: ACQVFL_24180.
* 3-Hydroxy-L-kynurenine => 3-Hydroxyanthranilate. 3-Hydroxy-L-kynurenine + H2O <=> 3-Hydroxyanthranilate + L-Alanine (R02668, EC 3.7.1.3). Catalysed by kynureninase: kynU (ACQVFL_24175).
* 5-Hydroxy-L-tryptophan => Serotonin. 5-Hydroxy-L-tryptophan <=> Serotonin + CO2 (R02701, EC 4.1.1.28). Catalysed by aromatic-L-amino-acid/L-tryptophan decarboxylase: ACQVFL_21885.
* L-Tryptophan => Tryptamine. L-Tryptophan <=> Tryptamine + CO2 (R00685, EC 4.1.1.105, 4.1.1.28). Catalysed by aromatic-L-amino-acid/L-tryptophan decarboxylase: ACQVFL_21885.
* 3-Hydroxyanthranilate => Cinnavalininate. 2 3-Hydroxyanthranilate + 4 Oxygen <=> Cinnavalininate + 2 Superoxide + 2 Hydrogen peroxide + 2 H+ (R02670, EC 1.11.1.21). Catalysed by catalase-peroxidase: katG (ACQVFL_17840).
* (Indol-3-yl)acetamide => Indole-3-acetate. (Indol-3-yl)acetamide + H2O <=> Indole-3-acetate + Ammonia (R03096, EC 3.5.1.4). Catalysed by amidase: ACQVFL_04575, ACQVFL_24125.
* L-Formylkynurenine => Formylanthranilate. L-Formylkynurenine + H2O <=> Formylanthranilate + L-Alanine (R03936, EC 3.7.1.3). Catalysed by kynureninase: kynU.
* L-Kynurenine => Anthranilate. L-Kynurenine + H2O <=> Anthranilate + L-Alanine (R00987, EC 3.7.1.3). Catalysed by kynureninase: kynU.
* 2-Oxoadipate => Glutaryl-CoA. 2-Oxoadipate + CoA + NAD+ <=> Glutaryl-CoA + CO2 + NADH + H+ (R01933, EC 1.2.1.-). Catalysed by dihydrolipoyl dehydrogenase: lpdA (ACQVFL_22750).
* Acetoacetyl-CoA => Acetyl-CoA. 2 Acetyl-CoA <=> CoA + Acetoacetyl-CoA (R00238, EC 2.3.1.9). Catalysed by acetyl-CoA C-acetyltransferase: ACQVFL_31180.
* 5-Hydroxykynurenine => 5-Hydroxykynurenamine. 5-Hydroxykynurenamine + CO2 <=> 5-Hydroxykynurenine (R04909, EC 4.1.1.28). Catalysed by aromatic-L-amino-acid/L-tryptophan decarboxylase: ACQVFL_21885.

The pathway described above: Tryptophan metabolism - Verrucosispora sp. TAA-831
KEGG pathway vet00380
Class: Metabolism > Amino acid metabolism
